Path2Models BMID000000142453: Caprolactam degradation
Organism: Alteromonas macleodii (strain Black Sea 11)
2 reactions and 4 genes.
The model assigns no subsystems; reactions are grouped by the KEGG pathway of their KEGG reaction, so a group may be only a fragment of its pathway. Arrows are two-way because the pipeline did not curate directions.

1. (3S)-3-hydroxyacyl-CoA hydro-lyase (MNXR60329_i), EC 4.2.1.17
   H2O + 2,3-didehydroadipoyl-CoA <-> 3-hydroxyadipyl-CoA  (intracellular)
   Genes: AMBLS11_11620 or AMBLS11_13355 or AMBLS11_02585 or AMBLS11_05865

2. (S)-3-hydroxyacyl-CoA:NAD+ oxidoreductase (MNXR60328_i), EC 1.1.1.157, 1.1.1.35
   H(+) + NADH(2-) + 3-oxoadipyl-CoA(5-) <-> 3-hydroxyadipyl-CoA + NAD(+)  (intracellular)
   Genes: AMBLS11_02585 or AMBLS11_05865

Genes: AMBLS11_11620, AMBLS11_13355, AMBLS11_02585, AMBLS11_05865